A KEGG organism pathway
Organism: Xanthomonas oryzae pv. oryzae MAFF 311018 (Prokaryotes > Bacteria > other Gammaproteobacteria > Xanthomonas)
The steps and any description are KEGG's general ones. This genome's genes are matched to them by orthology.

[Reaction sequence 1]
(1) ADP => dADP. dADP + Thioredoxin disulfide + H2O <=> Thioredoxin + ADP (R02017, EC 1.17.4.1). Catalysed by ribonucleoside-diphosphate reductase alpha chain: XOO0439; ribonucleoside-diphosphate reductase beta chain: XOO0440.
(2) dADP <=> dATP. ATP + dADP <=> ADP + dATP (R01137, EC 2.7.4.6). Catalysed by nucleoside-diphosphate kinase: XOO2393.
(3) New starting compound: GDP => dGDP. dGDP + Thioredoxin disulfide + H2O <=> GDP + Thioredoxin (R02019, EC 1.17.4.1). Catalysed by ribonucleoside-diphosphate reductase alpha chain: XOO0439; ribonucleoside-diphosphate reductase beta chain: XOO0440.
(4) dGDP <=> dGTP. ATP + dGDP <=> ADP + dGTP (R01857, EC 2.7.4.6). Catalysed by nucleoside-diphosphate kinase: XOO2393.
(5) New starting compound: CDP => dCDP. dCDP + Thioredoxin disulfide + H2O <=> Thioredoxin + CDP (R02024, EC 1.17.4.1). Catalysed by ribonucleoside-diphosphate reductase alpha chain: XOO0439; ribonucleoside-diphosphate reductase beta chain: XOO0440.
(6) dCDP <=> dCTP. ATP + dCDP <=> ADP + dCTP (R02326, EC 2.7.4.6). Catalysed by nucleoside-diphosphate kinase: XOO2393.
(7) New starting compound: UDP <=> dUDP. dUDP + Thioredoxin disulfide + H2O <=> Thioredoxin + UDP (R02018, EC 1.17.4.1). Catalysed by ribonucleoside-diphosphate reductase alpha chain: XOO0439; ribonucleoside-diphosphate reductase beta chain: XOO0440.
(8) dUDP <=> dUTP. ATP + dUDP <=> ADP + dUTP (R02331, EC 2.7.4.6). Catalysed by nucleoside-diphosphate kinase: XOO2393.

[Reaction sequence 2]
(1) UDP <=> dUDP. Reaction R02018 (XOO0439, XOO0440), as in step 7 of reaction sequence 1.
(2) dUDP <=> dUTP. Reaction R02331 (XOO2393), as in step 8 of reaction sequence 1.
(3) dUTP => dUMP. dUTP + H2O <=> dUMP + Diphosphate (R02100, EC 3.6.1.23). Catalysed by dUTP diphosphatase: XOO0464.
(4) dUMP => dTMP. dUMP + 5,10-Methylenetetrahydrofolate <=> Dihydrofolate + dTMP (R02101, EC 2.1.1.45). Catalysed by thymidylate synthase: XOO3543.
(5) dTMP => dTDP. ATP + dTMP <=> ADP + dTDP (R02094, EC 2.7.4.9). Catalysed by dTMP kinase: XOO0393.
(6) dTDP <=> dTTP. ATP + dTDP <=> ADP + dTTP (R02093, EC 2.7.4.6). Catalysed by nucleoside-diphosphate kinase: XOO2393.

[Reaction sequence 3]
(1) IMP => Xanthosine 5'-phosphate. IMP + NAD+ + H2O <=> Xanthosine 5'-phosphate + NADH + H+ (R01130, EC 1.1.1.205). Catalysed by IMP dehydrogenase: XOO2062.
(2) Xanthosine 5'-phosphate => GMP. ATP + Xanthosine 5'-phosphate + Ammonia <=> AMP + Diphosphate + GMP (R01230, EC 6.3.5.2). Catalysed by GMP synthase (glutamine-hydrolysing): XOO2063, XOO4148. Alternatively: ATP + Xanthosine 5'-phosphate + L-Glutamine + H2O <=> AMP + Diphosphate + GMP + L-Glutamate (R01231, EC 6.3.5.2). Catalysed by GMP synthase (glutamine-hydrolysing): XOO2063, XOO4148.
(3) GMP <=> GDP. ATP + GMP <=> ADP + GDP (R00332, EC 2.7.4.8). Catalysed by guanylate kinase: XOO1042.
(4) GDP <=> GTP. ATP + GDP <=> ADP + GTP (R00330, EC 2.7.4.6). Catalysed by nucleoside-diphosphate kinase: XOO2393.

[Reaction sequence 4]
(1) UMP <=> UDP. ATP + UMP <=> ADP + UDP (R00158, EC 2.7.4.22). Catalysed by uridylate kinase: XOO1864.
(2) UDP <=> UTP. ATP + UDP <=> ADP + UTP (R00156, EC 2.7.4.6). Catalysed by nucleoside-diphosphate kinase: XOO2393.
(3) UTP => CTP. ATP + UTP + Ammonia <=> ADP + Orthophosphate + CTP (R00571, EC 6.3.4.2). Catalysed by CTP synthase: XOO2817. Alternatively: ATP + UTP + L-Glutamine + H2O <=> ADP + Orthophosphate + CTP + L-Glutamate (R00573, EC 6.3.4.2). Catalysed by CTP synthase: XOO2817.
(4) CTP <=> CDP. ATP + CDP <=> ADP + CTP (R00570, EC 2.7.4.6). Catalysed by nucleoside-diphosphate kinase: XOO2393.

[Reaction sequence 5]
(1) IMP => N6-(1,2-Dicarboxyethyl)-AMP. GTP + IMP + L-Aspartate <=> GDP + Orthophosphate + N6-(1,2-Dicarboxyethyl)-AMP (R01135, EC 6.3.4.4). Catalysed by adenylosuccinate synthase: XOO0840.
(2) N6-(1,2-Dicarboxyethyl)-AMP => AMP. N6-(1,2-Dicarboxyethyl)-AMP <=> Fumarate + AMP (R01083, EC 4.3.2.2). Catalysed by adenylosuccinate lyase: XOO1930.
(3) AMP <=> ADP. ATP + AMP <=> 2 ADP (R00127, EC 2.7.4.3). Catalysed by adenylate kinase: XOO0879.
(4) ADP <=> ATP. ATP + NDP <=> ADP + Nucleoside triphosphate (R00331, EC 2.7.4.6). Catalysed by nucleoside-diphosphate kinase: XOO2393.

[Reaction sequence 6 (genes listed for only part of it)]
(1) AMP => IMP. Reaction R00181. No gene is listed for this step.
(2) IMP => Inosine. IMP + H2O <=> Inosine + Orthophosphate (R01126, EC 3.1.3.5). Catalysed by 5'-nucleotidase: XOO2311, XOO4073; 5'/3'-nucleotidase: XOO2808.
(3) From the substrate of step 1: AMP => Adenosine. AMP + H2O <=> Adenosine + Orthophosphate (R00183, EC 3.1.3.5). Catalysed by 5'-nucleotidase: XOO2311, XOO4073; 5'/3'-nucleotidase: XOO2808.
(4) Adenosine => Inosine. Adenosine + H2O <=> Inosine + Ammonia (R01560, EC 3.5.4.4). Catalysed by purine-nucleoside/S-methyl-5'-thioadenosine phosphorylase / adenosine deaminase: XOO1482.
(5) Inosine <=> Hypoxanthine. Inosine + Orthophosphate <=> Hypoxanthine + alpha-D-Ribose 1-phosphate (R01863, EC 2.4.2.1). Catalysed by purine-nucleoside/S-methyl-5'-thioadenosine phosphorylase / adenosine deaminase: XOO1482.
(6) Hypoxanthine => Xanthine. Reaction R01768 or R01769. No gene is listed for this step.
(7) Xanthine => Urate. Reaction R02103 or R02107. No gene is listed for this step.

[Reaction sequence 7 (genes listed for only part of it)]
(1) GMP => Guanosine. GMP + H2O <=> Guanosine + Orthophosphate (R01227, EC 3.1.3.5). Catalysed by 5'-nucleotidase: XOO2311, XOO4073; 5'/3'-nucleotidase: XOO2808.
(2) Guanosine <=> Guanine. Guanosine + Orthophosphate <=> Guanine + alpha-D-Ribose 1-phosphate (R02147, EC 2.4.2.1). Catalysed by purine-nucleoside/S-methyl-5'-thioadenosine phosphorylase / adenosine deaminase: XOO1482.
(3) Guanine => Xanthine. Reaction R01676. No gene is listed for this step.
(4) Xanthine => Urate. Reaction R02103 or R02107. No gene is listed for this step.

[Further reactions]
AMP => Adenine. AMP + H2O <=> Adenine + D-Ribose 5-phosphate (R00182, EC 3.2.2.4). Catalysed by pyrimidine/purine-5'-nucleotide nucleosidase: XOO3036.
Adenine <=> AMP. AMP + Diphosphate <=> Adenine + 5-Phospho-alpha-D-ribose 1-diphosphate (R00190, EC 2.4.2.7). Catalysed by adenine phosphoribosyltransferase: XOO2562.
Hypoxanthine => IMP. IMP + Diphosphate <=> Hypoxanthine + 5-Phospho-alpha-D-ribose 1-diphosphate (R01132, EC 2.4.2.8). Catalysed by hypoxanthine phosphoribosyltransferase: XOO1763.
dGMP => Deoxyguanosine. dGMP + H2O <=> Deoxyguanosine + Orthophosphate (R01968, EC 3.1.3.5). Catalysed by 5'-nucleotidase: XOO2311, XOO4073; 5'/3'-nucleotidase: XOO2808.
Guanine => GMP. GMP + Diphosphate <=> Guanine + 5-Phospho-alpha-D-ribose 1-diphosphate (R01229, EC 2.4.2.8). Catalysed by hypoxanthine phosphoribosyltransferase: XOO1763.
dGMP <=> dGDP. ATP + dGMP <=> ADP + dGDP (R02090, EC 2.7.4.8). Catalysed by guanylate kinase: XOO1042.
CMP => Cytosine. CMP + H2O <=> Cytosine + D-Ribose 5-phosphate (R00510, EC 3.2.2.10). Catalysed by pyrimidine/purine-5'-nucleotide nucleosidase: XOO3036.
Cytosine => Uracil. Cytosine + H2O <=> Uracil + Ammonia (R00974, EC 3.5.4.1). Catalysed by cytosine/creatinine deaminase: XOO3752.
Uracil => UMP. UMP + Diphosphate <=> Uracil + 5-Phospho-alpha-D-ribose 1-diphosphate (R00966, EC 2.4.2.9). Catalysed by uracil phosphoribosyltransferase: XOO2365.
UMP => Uridine. UMP + H2O <=> Uridine + Orthophosphate (R00963, EC 3.1.3.5). Catalysed by 5'-nucleotidase: XOO2311, XOO4073; 5'/3'-nucleotidase: XOO2808.
UMP => Uracil. UMP + H2O <=> Uracil + D-Ribose 5-phosphate (R12955, EC 3.2.2.10). Catalysed by pyrimidine/purine-5'-nucleotide nucleosidase: XOO3036.
CMP => Cytidine. CMP + H2O <=> Cytidine + Orthophosphate (R00511, EC 3.1.3.5). Catalysed by 5'-nucleotidase: XOO2311, XOO4073; 5'/3'-nucleotidase: XOO2808.
CMP <=> CDP. ATP + CMP <=> ADP + CDP (R00512, EC 2.7.4.25). Catalysed by CMP/dCMP kinase: XOO2049.
dUMP => dUDP. ATP + dUMP <=> ADP + dUDP (R02098, EC 2.7.4.9). Catalysed by dTMP kinase: XOO0393.
dUMP => Deoxyuridine. dUMP + H2O <=> Deoxyuridine + Orthophosphate (R02102, EC 3.1.3.5). Catalysed by 5'-nucleotidase: XOO2311, XOO4073; 5'/3'-nucleotidase: XOO2808.
Deoxyuridine => dUMP. ATP + Deoxyuridine <=> ADP + dUMP (R02099, EC 2.7.1.21). Catalysed by thymidine kinase: XOO0220.
dCMP => Deoxycytidine. dCMP + H2O <=> Deoxycytidine + Orthophosphate (R01664, EC 3.1.3.5). Catalysed by 5'-nucleotidase: XOO2311, XOO4073; 5'/3'-nucleotidase: XOO2808.
dCMP <=> dCDP. ATP + dCMP <=> ADP + dCDP (R01665, EC 2.7.4.25). Catalysed by CMP/dCMP kinase: XOO2049.
dCTP => dUTP. dCTP + H2O <=> dUTP + Ammonia (R02325, EC 3.5.4.13). Catalysed by dCTP deaminase: XOO3103.
dTMP => Thymidine. dTMP + H2O <=> Thymidine + Orthophosphate (R01569, EC 3.1.3.5). Catalysed by 5'-nucleotidase: XOO2311, XOO4073; 5'/3'-nucleotidase: XOO2808.
Thymidine => dTMP. ATP + Thymidine <=> ADP + dTMP (R01567, EC 2.7.1.21). Catalysed by thymidine kinase: XOO0220.
dTMP => Thymine. dTMP + H2O <=> Thymine + 2-Deoxy-D-ribose 1-phosphate (R12956, EC 3.2.2.10). Catalysed by pyrimidine/purine-5'-nucleotide nucleosidase: XOO3036.
dTTP => dTMP. dTTP + H2O <=> dTMP + Diphosphate (R11323, EC 3.6.1.9, 3.6.1.-). Catalysed by nucleoside triphosphate diphosphatase: XOO1693; nucleoside triphosphate pyrophosphatase: XOO3131.
Adenosine <=> AMP. ATP + Adenosine <=> ADP + AMP (R00185, EC 2.7.1.20). Catalysed by adenosine kinase: XOO3749.
Adenosine <=> Adenine. Adenosine + Orthophosphate <=> Adenine + alpha-D-Ribose 1-phosphate (R01561, EC 2.4.2.1). Catalysed by purine-nucleoside/S-methyl-5'-thioadenosine phosphorylase / adenosine deaminase: XOO1482.
Xanthine => Xanthosine 5'-phosphate. Xanthosine 5'-phosphate + Diphosphate <=> Xanthine + 5-Phospho-alpha-D-ribose 1-diphosphate (R02142, EC 2.4.2.8). Catalysed by hypoxanthine phosphoribosyltransferase: XOO1763.
Xanthosine 5'-phosphate => Xanthosine. Xanthosine 5'-phosphate + H2O <=> Xanthosine + Orthophosphate (R02719, EC 3.1.3.5). Catalysed by 5'-nucleotidase: XOO2311, XOO4073; 5'/3'-nucleotidase: XOO2808.
ATP => AMP. ATP + H2O <=> AMP + Diphosphate (R00087, EC 3.6.1.9). Catalysed by nucleoside triphosphate diphosphatase: XOO1693.
GTP => GMP. GTP + H2O <=> GMP + Diphosphate (R00426, EC 3.6.1.9). Catalysed by nucleoside triphosphate diphosphatase: XOO1693.
UTP => UMP. UTP + H2O <=> UMP + Diphosphate (R00662, EC 3.6.1.9, 3.6.1.-). Catalysed by nucleoside triphosphate diphosphatase: XOO1693; nucleoside triphosphate pyrophosphatase: XOO3131; UTP pyrophosphatase: XOO1781.
CTP => CMP. CTP + H2O <=> CMP + Diphosphate (R00515, EC 3.6.1.9, 3.6.1.-). Catalysed by nucleoside triphosphate diphosphatase: XOO1693; nucleoside triphosphate pyrophosphatase: XOO3131.
XTP => Xanthosine 5'-phosphate. XTP + H2O <=> Xanthosine 5'-phosphate + Diphosphate (R02720, EC 3.6.1.66). Catalysed by XTP/dITP diphosphohydrolase: XOO1038.
dIDP <=> dITP. ATP + dIDP <=> ADP + dITP (R03530, EC 2.7.4.6). Catalysed by nucleoside-diphosphate kinase: XOO2393.
dITP => 2'-Deoxyinosine 5'-phosphate. dITP + H2O <=> 2'-Deoxyinosine 5'-phosphate + Diphosphate (R03531, EC 3.6.1.66). Catalysed by XTP/dITP diphosphohydrolase: XOO1038.
2'-Deoxyinosine 5'-phosphate => Deoxyinosine. 2'-Deoxyinosine 5'-phosphate + H2O <=> Deoxyinosine + Orthophosphate (R12958, EC 3.1.3.5). Catalysed by 5'-nucleotidase: XOO2311, XOO4073; 5'/3'-nucleotidase: XOO2808.
IDP <=> ITP. ATP + IDP <=> ADP + ITP (R00722, EC 2.7.4.6). Catalysed by nucleoside-diphosphate kinase: XOO2393.
dAMP <=> dADP. ATP + dAMP <=> ADP + dADP (R01547, EC 2.7.4.3). Catalysed by adenylate kinase: XOO0879.
dAMP => Deoxyadenosine. dAMP + H2O <=> Deoxyadenosine + Orthophosphate (R02088, EC 3.1.3.5). Catalysed by 5'-nucleotidase: XOO2311, XOO4073; 5'/3'-nucleotidase: XOO2808.

The pathway described above: Nucleotide metabolism - Xanthomonas oryzae pv. oryzae MAFF 311018
KEGG pathway xom01232
Class: Pathway map

[Modules complete in this genome]
Adenine ribonucleotide biosynthesis, IMP => ADP,ATP (M00049)
Guanine ribonucleotide biosynthesis, IMP => GDP,GTP (M00050)
Pyrimidine ribonucleotide biosynthesis, UMP => UDP/UTP,CDP/CTP (M00052)
Deoxyribonucleotide biosynthesis, ADP/GDP/CDP/UDP => dATP/dGTP/dCTP/dUTP (M00053)
Pyrimidine deoxyribonucleotide biosynthesis, UDP => dTTP (M00938)
